Pathway: Metabolic pathways - Yersinia pestis Angola (part 7 of 9)
KEGG pathway ypg01100
Organism: Yersinia pestis Angola (Prokaryotes > Bacteria > Enterobacteria > Yersinia)
Derived from the reference map by orthology, which does not show that the pathway is active here.

Further reactions
CMP <=> Cytidine. dUTP + Cytidine <=> dUDP + CMP (R02372). Catalysed by uridine kinase: udk.
CDP <=> CMP. ATP + CMP <=> ADP + CDP (R00512, EC 2.7.4.25). Catalysed by CMP/dCMP kinase: cmk (YpAngola_A1954).
dCTP <=> dCMP. dCTP + H2O <=> dCMP + Diphosphate (R01668, EC 3.6.1.65). Catalysed by (d)CTP diphosphatase: nudG.
dCTP <=> dUTP. dCTP + H2O <=> dUTP + Ammonia (R02325, EC 3.5.4.13). Catalysed by dCTP deaminase: dcd (YpAngola_A3194).
dUDP <=> dUMP. ATP + dUMP <=> ADP + dUDP (R02098, EC 2.7.4.9). Catalysed by dTMP kinase: tmk.
dUTP <=> UTP. UTP + Formate <=> dUTP + CO2 + H2O (R11635, EC 1.1.98.6). Catalysed by ribonucleoside-triphosphate reductase (formate): nrdD.
CTP <=> dCTP. CTP + Formate <=> dCTP + CO2 + H2O (R11636, EC 1.1.98.6). Catalysed by ribonucleoside-triphosphate reductase (formate): nrdD.
L-Serine <=> D-Serine (R00589, EC 5.1.1.10). Catalysed by amino-acid racemase: YpAngola_A0370.
L-Serine <=> Dehydroalanine. L-Serine <=> Dehydroalanine + H2O (R00590, EC 4.3.1.17). Catalysed by L-serine dehydratase: sdaA.
L-Serine <=> 5,10-Methylenetetrahydromethanopterin. L-Serine + 5,6,7,8-Tetrahydromethanopterin <=> 5,10-Methylenetetrahydromethanopterin + Glycine + H2O (R09099, EC 2.1.2.1). Catalysed by glycine hydroxymethyltransferase: glyA.
Chitobiose <=> N-Acetyl-D-glucosamine. Chitobiose + H2O <=> 2 N-Acetyl-D-glucosamine (R00022, EC 3.2.1.52). Catalysed by beta-N-acetylhexosaminidase: nagZ (YpAngola_A2818).
Uroporphyrinogen I <=> Coproporphyrinogen I. Uroporphyrinogen I <=> Coproporphyrinogen I + 4 CO2 (R04972, EC 4.1.1.37). Catalysed by uroporphyrinogen decarboxylase: hemE.
Heme <=> Heme O. Heme + H2O + trans,trans-Farnesyl diphosphate <=> Heme O + Diphosphate (R07411, EC 2.5.1.141). Catalysed by heme o synthase: cyoE (YpAngola_A3064).
Hydroxyproline <=> L-1-Pyrroline-3-hydroxy-5-carboxylate. Hydroxyproline + NAD+ <=> L-1-Pyrroline-3-hydroxy-5-carboxylate + NADH + H+ (R03291, EC 1.5.1.2). Catalysed by pyrroline-5-carboxylate reductase: proC.
Hydroxyproline <=> L-1-Pyrroline-3-hydroxy-5-carboxylate. Hydroxyproline + NADP+ <=> L-1-Pyrroline-3-hydroxy-5-carboxylate + NADPH + H+ (R03293, EC 1.5.1.2). Catalysed by pyrroline-5-carboxylate reductase: proC.
alpha-D-Ribose 1-phosphate <=> D-Ribose 5-phosphate (R01057, EC 5.4.2.2, 5.4.2.7). Catalysed by phosphoglucomutase: pgm; phosphopentomutase: deoB (YpAngola_A0829).
UMP <=> UTP. UTP + H2O <=> UMP + Diphosphate (R00662, EC 3.6.1.9, 3.6.1.-). Catalysed by nucleoside triphosphate diphosphatase: YpAngola_A0982; nucleoside triphosphate pyrophosphatase: maf2; UTP pyrophosphatase: YpAngola_A1097.
UMP <=> Uridine. UMP + H2O <=> Uridine + Orthophosphate (R00963, EC 3.1.3.5, 3.1.3.-). Catalysed by 5'-nucleotidase: nagD; 5'/3'-nucleotidase: surE; pyrimidine 5'-nucleotidase: YpAngola_A2289.
UMP <=> Uracil. UMP + Diphosphate <=> Uracil + 5-Phospho-alpha-D-ribose 1-diphosphate (R00966, EC 2.4.2.9). Catalysed by uracil phosphoribosyltransferase: upp (YpAngola_A3121).
UMP <=> Uridine. UTP + Uridine <=> UDP + UMP (R00967). Catalysed by uridine kinase: udk.
UMP <=> Uridine. GTP + Uridine <=> GDP + UMP (R00968, EC 2.7.1.48). Catalysed by uridine kinase: udk.
UMP <=> Uridine. ITP + Uridine <=> IDP + UMP (R00970). Catalysed by uridine kinase: udk.
UMP <=> Uridine. dGTP + Uridine <=> dGDP + UMP (R01880). Catalysed by uridine kinase: udk.
UMP <=> Uridine. dTTP + Uridine <=> dTDP + UMP (R02097). Catalysed by uridine kinase: udk.
UMP <=> Uridine. dCTP + Uridine <=> dCDP + UMP (R02327). Catalysed by uridine kinase: udk.
UMP <=> Uridine. dUTP + Uridine <=> dUDP + UMP (R02332). Catalysed by uridine kinase: udk.
UMP <=> Uracil. UMP + H2O <=> Uracil + D-Ribose 5-phosphate (R12955, EC 3.2.2.10). Catalysed by pyrimidine/purine-5'-nucleotide nucleosidase: YpAngola_A3156.
Riboflavin <=> FMN. FMN + H2O <=> Riboflavin + Orthophosphate (R00548, EC 3.1.3.102, 3.1.3.2). Catalysed by 4-phytase / acid phosphatase: appA (YpAngola_A2841); FMN hydrolase / 5-amino-6-(5-phospho-D-ribitylamino)uracil phosphatase: YpAngola_A0544.
Thiamin diphosphate <=> Thiamin monophosphate. Thiamin diphosphate + H2O <=> Thiamin monophosphate + Orthophosphate (R00615, EC 3.6.1.-). Catalysed by ribosome biogenesis GTPase / thiamine phosphate phosphatase: rsgA.
Thiamin diphosphate <=> Thiamin triphosphate. Thiamin diphosphate + ADP <=> Thiamin triphosphate + AMP (R11319, EC 2.7.4.3). Catalysed by adenylate kinase: adk.
Inositol 1-phosphate <=> myo-Inositol. Inositol 1-phosphate + H2O <=> myo-Inositol + Orthophosphate (R01185, EC 3.1.3.25). Catalysed by myo-inositol-1(or 4)-monophosphatase: suhB.
2,4,6/3,5-Pentahydroxycyclohexanone <=> 3D-3,5/4-Trihydroxycyclohexane-1,2-dione. 2,4,6/3,5-Pentahydroxycyclohexanone <=> 3D-3,5/4-Trihydroxycyclohexane-1,2-dione + H2O (R02782, EC 4.2.1.44). Catalysed by inosose dehydratase: YpAngola_A1869.
3D-3,5/4-Trihydroxycyclohexane-1,2-dione <=> 5-Deoxy-D-glucuronate. 3D-3,5/4-Trihydroxycyclohexane-1,2-dione + H2O <=> 5-Deoxy-D-glucuronate (R08603, EC 3.7.1.22). Catalysed by 3D-(3,5/4)-trihydroxycyclohexane-1,2-dione acylhydrolase (decyclizing): YpAngola_A1876.
5-Deoxy-D-glucuronate <=> 2-Deoxy-5-keto-D-gluconic acid (R08503, EC 5.3.1.30). Catalysed by 5-deoxy-glucuronate isomerase: YpAngola_A1868.
Menaquinone <=> Menaquinol. Menaquinone + H+ + NADH <=> Menaquinol + NAD+ (R02964, EC 1.6.5.2). Catalysed by NAD(P)H dehydrogenase (quinone): wrbA (YpAngola_A2043); NAD(P)H dehydrogenase (quinone): YpAngola_A2844.
2-Polyprenyl-6-methoxyphenol <=> 2-Polyprenyl-6-methoxy-1,4-benzoquinone. 2-Polyprenyl-6-methoxyphenol + Oxygen <=> 2-Polyprenyl-6-methoxy-1,4-benzoquinone + H2O (R08773, EC 1.14.13.-). Catalysed by 2-octaprenyl-6-methoxyphenol hydroxylase: ubiH.
2-Polyprenyl-6-methoxy-1,4-benzoquinone <=> 2-Polyprenyl-3-methyl-6-methoxy-1,4-benzoquinone. 2-Polyprenyl-6-methoxy-1,4-benzoquinone + S-Adenosyl-L-methionine <=> 2-Polyprenyl-3-methyl-6-methoxy-1,4-benzoquinone + S-Adenosyl-L-homocysteine (R08774). Catalysed by demethylmenaquinone methyltransferase / 2-methoxy-6-polyprenyl-1,4-benzoquinol methylase: ubiE.
2-Polyprenyl-3-methyl-6-methoxy-1,4-benzoquinone <=> 2-Polyprenyl-3-methyl-5-hydroxy-6-methoxy-1,4-benzoquinone. 2-Polyprenyl-3-methyl-6-methoxy-1,4-benzoquinone + Reduced acceptor + Oxygen <=> 2-Polyprenyl-3-methyl-5-hydroxy-6-methoxy-1,4-benzoquinone + Acceptor + H2O (R08775, EC 1.14.13.-). Catalysed by 3-demethoxyubiquinol 3-hydroxylase: ubiF.
Links Ubiquinol and Ubiquinone. 2 Ubiquinol + Oxygen + 4 H+ <=> 2 Ubiquinone + 2 H2O + 4 H+ (R11325, EC 7.1.1.7). Catalysed by cytochrome bd ubiquinol oxidase subunit I: cydA (YpAngola_A1388); cytochrome bd ubiquinol oxidase subunit II: cydB (YpAngola_A1389).
Links Ubiquinol and Ubiquinone. 2 Ubiquinol + Oxygen + 8 H+ <=> 2 Ubiquinone + 2 H2O + 8 H+ (R11335, EC 7.1.1.3). Catalysed by cytochrome o ubiquinol oxidase subunit II: cyoA (YpAngola_A3060); cytochrome o ubiquinol oxidase subunit I: cyoB (YpAngola_A3061).
meso-2,6-Diaminoheptanedioate <=> UDP-N-acetylmuramoyl-L-alanyl-gamma-D-glutamyl-meso-2,6-diaminopimelate. ATP + UDP-N-acetylmuramoyl-L-alanyl-D-glutamate + meso-2,6-Diaminoheptanedioate <=> ADP + Orthophosphate + UDP-N-acetylmuramoyl-L-alanyl-gamma-D-glutamyl-meso-2,6-diaminopimelate (R02788, EC 6.3.2.13). Catalysed by UDP-N-acetylmuramoyl-L-alanyl-D-glutamate--2,6-diaminopimelate ligase: murE (YpAngola_A2923).
UDP-N-acetylmuramoyl-L-alanyl-gamma-D-glutamyl-meso-2,6-diaminopimelate <=> UDP-N-acetylmuramoyl-L-alanyl-D-glutamyl-6-carboxy-L-lysyl-D-alanyl-D-alanine. ATP + UDP-N-acetylmuramoyl-L-alanyl-gamma-D-glutamyl-meso-2,6-diaminopimelate + D-Alanyl-D-alanine <=> ADP + Orthophosphate + UDP-N-acetylmuramoyl-L-alanyl-D-glutamyl-6-carboxy-L-lysyl-D-alanyl-D-alanine (R04617, EC 6.3.2.10). Catalysed by UDP-N-acetylmuramoyl-tripeptide--D-alanyl-D-alanine ligase: murF (YpAngola_A2922).
UDP-N-acetylmuramoyl-L-alanyl-D-glutamyl-6-carboxy-L-lysyl-D-alanyl-D-alanine <=> Undecaprenyl-diphospho-N-acetylmuramoyl-L-alanyl-D-glutamyl-meso-2,6-diaminopimeloyl-D-alanyl-D-alanine. UDP-N-acetylmuramoyl-L-alanyl-D-glutamyl-6-carboxy-L-lysyl-D-alanyl-D-alanine + di-trans,poly-cis-Undecaprenyl phosphate <=> UMP + Undecaprenyl-diphospho-N-acetylmuramoyl-L-alanyl-D-glutamyl-meso-2,6-diaminopimeloyl-D-alanyl-D-alanine (R05630, EC 2.7.8.13). Catalysed by phospho-N-acetylmuramoyl-pentapeptide-transferase: mraY (YpAngola_A2921).
Undecaprenyl-diphospho-N-acetylmuramoyl-L-alanyl-D-glutamyl-meso-2,6-diaminopimeloyl-D-alanyl-D-alanine <=> Undecaprenyl-diphospho-N-acetylmuramoyl-(N-acetylglucosamine)-L-alanyl-D-glutamyl-meso-2,6-diaminopimeloyl-D-alanyl-D-alanine. Undecaprenyl-diphospho-N-acetylmuramoyl-L-alanyl-D-glutamyl-meso-2,6-diaminopimeloyl-D-alanyl-D-alanine + UDP-N-acetyl-alpha-D-glucosamine <=> Undecaprenyl-diphospho-N-acetylmuramoyl-(N-acetylglucosamine)-L-alanyl-D-glutamyl-meso-2,6-diaminopimeloyl-D-alanyl-D-alanine + UDP (R05032, EC 2.4.1.227). Catalysed by UDP-N-acetylglucosamine--N-acetylmuramyl-(pentapeptide) pyrophosphoryl-undecaprenol N-acetylglucosamine transferase: murG (YpAngola_A2918).
UDP-glucose <=> D-Glucose 1-phosphate. UDP-glucose + H2O <=> UMP + D-Glucose 1-phosphate (R00287, EC 3.6.1.9). Catalysed by nucleoside triphosphate diphosphatase: YpAngola_A0982.
Sucrose <=> D-Glucose + D-Fructose. Sucrose + H2O <=> D-Fructose + D-Glucose (R00801, EC 3.2.1.20). Catalysed by alpha-glucosidase: YpAngola_A3281, YpAngola_A3360.
alpha,alpha'-Trehalose 6-phosphate <=> D-Glucose. H2O + alpha,alpha'-Trehalose 6-phosphate <=> D-Glucose + D-Glucose 6-phosphate (R00837, EC 3.2.1.93). Catalysed by trehalose-6-phosphate hydrolase: treC (YpAngola_A1164).
3-Dehydro-L-gulonate <=> 3-Dehydro-L-gulonate 6-phosphate. 3-Dehydro-L-gulonate + ATP <=> 3-Dehydro-L-gulonate 6-phosphate + ADP (R07127, EC 2.7.1.53). Catalysed by L-xylulokinase: lyxK (YpAngola_A0932).
L-Xylulose <=> L-Xylulose 5-phosphate. ATP + L-Xylulose <=> ADP + L-Xylulose 5-phosphate (R01901, EC 2.7.1.53). Catalysed by L-xylulokinase: lyxK.
L-Xylulose <=> L-Xylulose 1-phosphate. ATP + L-Xylulose <=> ADP + L-Xylulose 1-phosphate (R01902, EC 2.7.1.5). Catalysed by rhamnulokinase: rhaB (YpAngola_A0743).
L-Xylulose 1-phosphate <=> Glycolaldehyde. L-Xylulose 1-phosphate <=> Glycerone phosphate + Glycolaldehyde (R01785, EC 4.1.2.19). Catalysed by rhamnulose-1-phosphate aldolase: rhaD (YpAngola_A0745).
L-Arabinose <=> L-Ribulose (R01761, EC 5.3.1.4). Catalysed by L-arabinose isomerase: araA (YpAngola_A2259).
O-Succinyl-L-homoserine <=> 2-Oxobutanoate. O-Succinyl-L-homoserine + H2O <=> 2-Oxobutanoate + Succinate + Ammonia (R00999, EC 2.5.1.48). Catalysed by cystathionine gamma-synthase: metB.
O-Succinyl-L-homoserine <=> L-Homocysteine. O-Succinyl-L-homoserine + Hydrogen sulfide <=> L-Homocysteine + Succinate (R01288, EC 2.5.1.48). Catalysed by cystathionine gamma-synthase: metB.
3-Hydroxyanthranilate <=> Cinnavalininate. 2 3-Hydroxyanthranilate + 4 Oxygen <=> Cinnavalininate + 2 Superoxide + 2 Hydrogen peroxide + 2 H+ (R02670, EC 1.11.1.21, 1.11.1.6). Catalysed by catalase: katA (YpAngola_A1320); catalase-peroxidase: katG.
Nicotinate D-ribonucleotide <=> Nicotinate. Nicotinate D-ribonucleotide + Diphosphate + ADP + Orthophosphate <=> Nicotinate + 5-Phospho-alpha-D-ribose 1-diphosphate + ATP + H2O + H+ (R01724, EC 6.3.4.21). Catalysed by nicotinate phosphoribosyltransferase: pncB (YpAngola_A1981).
Nicotinate <=> Nicotinamide. Nicotinamide + H2O <=> Nicotinate + Ammonia (R01268, EC 3.5.1.19). Catalysed by nicotinamidase/pyrazinamidase: pncA (YpAngola_A2348).
Nicotinate D-ribonucleotide <=> Deamino-NAD+. Deamino-NAD+ + H2O <=> AMP + Nicotinate D-ribonucleotide (R03004, EC 3.6.1.22, 3.6.1.9). Catalysed by NAD+ diphosphatase: YpAngola_A0457; nucleoside triphosphate diphosphatase: YpAngola_A0982.
Nicotinate D-ribonucleotide <=> Nicotinate D-ribonucleoside. Nicotinate D-ribonucleotide + H2O <=> Nicotinate D-ribonucleoside + Orthophosphate (R03346, EC 3.1.3.5). Catalysed by 5'-nucleotidase: nagD; 5'/3'-nucleotidase: surE.
Nicotinate D-ribonucleoside <=> Nicotinate. Nicotinate D-ribonucleoside + Orthophosphate <=> Nicotinate + alpha-D-Ribose 1-phosphate + H+ (R02295, EC 2.4.2.1). Catalysed by purine-nucleoside phosphorylase: deoD.
NAD+ <=> NADP+. ATP + NAD+ <=> ADP + NADP+ (R00104, EC 2.7.1.23). Catalysed by NAD+ kinase: YpAngola_A1377.
NAD+ <=> NADP+. NADPH + NAD+ <=> NADP+ + NADH (R00112, EC 1.6.1.1). Catalysed by NAD(P) transhydrogenase: sthA (YpAngola_A0118).
NAD+ <=> Nicotinamide. NAD+ + Histone N6-acetyl-L-lysine + H2O <=> Nicotinamide + Histone-L-lysine + O-Acetyl-ADP-ribose + H+ (R10633, EC 2.3.1.286). Catalysed by NAD-dependent protein deacetylase/lipoamidase: YpAngola_A2859.
NAD+ <=> Nicotinamide. NAD+ + Protein N6-acetyl-L-lysine + H2O <=> Nicotinamide + Protein lysine + O-Acetyl-ADP-ribose + H+ (R10634, EC 2.3.1.286). Catalysed by NAD-dependent protein deacetylase/lipoamidase: YpAngola_A2859.
NAD+ <=> NADP+. NADPH + NAD+ + H+ <=> NADP+ + NADH + H+ (R13176, EC 7.1.1.1). Catalysed by proton-translocating NAD(P)+ transhydrogenase subunit alpha: pntA (YpAngola_A2296); proton-translocating NAD(P)+ transhydrogenase subunit beta: pntB (YpAngola_A2295).
dGDP <=> dGTP. dGTP + Pyruvate <=> dGDP + Phosphoenolpyruvate (R01858, EC 2.7.1.40). Catalysed by pyruvate kinase: pykA, pykF.
dGDP <=> dGMP. ATP + dGMP <=> ADP + dGDP (R02090, EC 2.7.4.8). Catalysed by guanylate kinase: gmk.
dCDP <=> dCMP. ATP + dCMP <=> ADP + dCDP (R01665, EC 2.7.4.25). Catalysed by CMP/dCMP kinase: cmk.
L-Alanine <=> D-Alanine (R00401, EC 5.1.1.1). Catalysed by alanine racemase: alr2 (YpAngola_A0754).
Formate <=> CO2. Formate + NAD+ <=> H+ + CO2 + NADH (R00519, EC 1.17.1.9). Catalysed by formate dehydrogenase major subunit: fdoG (YpAngola_A3770); formate dehydrogenase iron-sulfur subunit: YpAngola_A3769; formate dehydrogenase subunit gamma: fdoI (YpAngola_A3768).
L-Arginine <=> D-Arginine (R00567, EC 5.1.1.10). Catalysed by amino-acid racemase: YpAngola_A0370.
Indole <=> L-Tryptophan. L-Serine + Indole <=> L-Tryptophan + H2O (R00674, EC 4.2.1.20). Catalysed by tryptophan synthase alpha chain: trpA; tryptophan synthase beta chain: trpB.
Pyridoxal phosphate <=> Pyridoxamine phosphate. Pyridoxamine phosphate + H2O + Oxygen <=> Pyridoxal phosphate + Ammonia + Hydrogen peroxide (R00277, EC 1.4.3.5). Catalysed by pyridoxamine 5'-phosphate oxidase: pdxH.
D-Gluconic acid <=> 6-Phospho-D-gluconate. ATP + D-Gluconic acid <=> ADP + 6-Phospho-D-gluconate (R01737, EC 2.7.1.12). Catalysed by gluconokinase: idnK (YpAngola_A1801), gntK (YpAngola_A4107).
2-Dehydro-3-deoxy-D-gluconate <=> (4S)-4,6-Dihydroxy-2,5-dioxohexanoate. 2-Dehydro-3-deoxy-D-gluconate + NAD+ <=> (4S)-4,6-Dihydroxy-2,5-dioxohexanoate + NADH + H+ (R01542, EC 1.1.1.127). Catalysed by 2-dehydro-3-deoxy-D-gluconate 5-dehydrogenase: kduD1 (YpAngola_A2643), kduD2 (YpAngola_A3369).
O-Phospho-L-serine <=> L-Cysteine. O-Phospho-L-serine + Hydrogen sulfide <=> L-Cysteine + Orthophosphate (R07274, EC 2.5.1.47). Catalysed by cysteine synthase: YpAngola_A3043, YpAngola_A4139.
Thiamine <=> Thiamin monophosphate. ATP + Thiamine <=> ADP + Thiamin monophosphate (R02134, EC 2.7.1.89). Catalysed by thiamine kinase: thiK (YpAngola_A2817).
Thymine <=> Thymidine. Thymidine + Orthophosphate <=> Thymine + 2-Deoxy-D-ribose 1-phosphate (R01570, EC 2.4.2.2, 2.4.2.4). Catalysed by thymidine phosphorylase: deoA (YpAngola_A0830); purine/pyrimidine-nucleoside phosphorylase: YpAngola_A3292.
Thymidine <=> dTMP. ATP + Thymidine <=> ADP + dTMP (R01567, EC 2.7.1.21). Catalysed by thymidine kinase: tdk (YpAngola_A2166).
dTTP <=> dTMP. dTTP + H2O <=> dTMP + Diphosphate (R11323, EC 3.6.1.9, 3.6.1.-). Catalysed by nucleoside triphosphate diphosphatase: YpAngola_A0982; nucleoside triphosphate pyrophosphatase: maf2.
dTMP <=> Thymine. dTMP + H2O <=> Thymine + 2-Deoxy-D-ribose 1-phosphate (R12956, EC 3.2.2.10). Catalysed by pyrimidine/purine-5'-nucleotide nucleosidase: YpAngola_A3156.
Thymidine <=> dTMP. dTMP + H2O <=> Thymidine + Orthophosphate (R01569, EC 3.1.3.5, 3.1.3.89, 3.1.3.-). Catalysed by 5'-nucleotidase: nagD; 5'/3'-nucleotidase: surE; 5'-deoxynucleotidase: yfbR; pyrimidine 5'-nucleotidase: YpAngola_A2289.
7,8-Diaminononanoate <=> 8-Amino-7-(carboxyamino)nonanoate. 7,8-Diaminononanoate + CO2 <=> 8-Amino-7-(carboxyamino)nonanoate (R12933, EC 6.3.3.3). Catalysed by dethiobiotin synthetase: bioD2.
3-Hydroxypimeloyl-CoA <=> 3-Oxopimeloyl-CoA. 3-Hydroxypimeloyl-CoA + NAD+ <=> 3-Oxopimeloyl-CoA + NADH + H+ (R05305, EC 1.1.1.35). Catalysed by 3-hydroxyacyl-CoA dehydrogenase / enoyl-CoA hydratase / 3-hydroxybutyryl-CoA epimerase: fadJ; 3-hydroxyacyl-CoA dehydrogenase / enoyl-CoA hydratase / 3-hydroxybutyryl-CoA epimerase / enoyl-CoA isomerase: fadB.
3-Oxopimeloyl-CoA <=> Glutaryl-CoA. 3-Oxopimeloyl-CoA + CoA <=> Glutaryl-CoA + Acetyl-CoA (R05586, EC 2.3.1.16). Catalysed by acetyl-CoA acyltransferase: fadI, fadA.
Biotin <=> Biotinyl-5'-AMP. ATP + Biotin <=> Diphosphate + Biotinyl-5'-AMP (R01074, EC 6.3.4.15). Catalysed by BirA family transcriptional regulator, biotin operon repressor / biotin---[acetyl-CoA-carboxylase] ligase: birA (YpAngola_A3396).
Biotinyl-5'-AMP <=> Holo-[carboxylase]. Biotinyl-5'-AMP + Apo-[carboxylase] <=> AMP + Holo-[carboxylase] (R05145, EC 6.3.4.15). Catalysed by BirA family transcriptional regulator, biotin operon repressor / biotin---[acetyl-CoA-carboxylase] ligase: birA.
Allantoate <=> (S)-Ureidoglycine. Allantoate + H2O <=> (S)-Ureidoglycine + Ammonia + CO2 (R02423, EC 3.5.3.9). Catalysed by allantoate deiminase: YpAngola_A3334.
Urea <=> HCO3-. Urea + 2 H2O <=> HCO3- + 2 Ammonia (R13420, EC 3.5.1.5). Catalysed by urease subunit alpha: ureC (YpAngola_A3556); urease subunit beta: ureB (YpAngola_A3555).
HCO3- <=> CO2. HCO3- + H+ <=> CO2 + H2O (R10092, EC 4.2.1.1). Catalysed by carbonic anhydrase: YpAngola_A1018, YpAngola_A3272.
(S)-Ureidoglycine <=> Glycine. (S)-Ureidoglycine + Glyoxylate <=> Glycine + Oxalureate (R10908, EC 2.6.1.112). Catalysed by (S)-ureidoglycine---glyoxylate transaminase: YpAngola_A3446.
Starch <=> Dextrin. Starch <=> Dextrin + Maltose (R02112, EC 3.2.1.1). Catalysed by alpha-amylase: malS (YpAngola_A3790).
Maltodextrin <=> Maltose. Maltodextrin + H2O <=> Maltose (R11262, EC 3.2.1.1). Catalysed by alpha-amylase: malS.
Maltose <=> D-Glucose. Maltose + H2O <=> 2 D-Glucose (R00028, EC 3.2.1.20). Catalysed by alpha-glucosidase: YpAngola_A3281, YpAngola_A3360.
Maltose <=> D-Glucose. Amylose + n D-Glucose <=> n Maltose (R05196, EC 2.4.1.25). Catalysed by 4-alpha-glucanotransferase: malQ.
Tetrahydrobiopterin <=> 7,8-Dihydrobiopterin. Tetrahydrobiopterin + NADP+ <=> 7,8-Dihydrobiopterin + NADPH + H+ (R11765, EC 1.5.1.3). Catalysed by dihydrofolate reductase: folA.
O-Acetyl-L-serine <=> S-Sulfo-L-cysteine. O-Acetyl-L-serine + Thiosulfate <=> S-Sulfo-L-cysteine + Acetate (R03132, EC 2.5.1.144). Catalysed by S-sulfo-L-cysteine synthase (O-acetyl-L-serine-dependent): cysM (YpAngola_A2765).
N-Acetylneuraminate <=> N-Acetyl-D-mannosamine. N-Acetylneuraminate <=> N-Acetyl-D-mannosamine + Pyruvate (R01811, EC 4.1.3.3). Catalysed by N-acetylneuraminate lyase: YpAngola_A2776.
L-2,4-Diaminobutanoate <=> 1,3-Diaminopropane. L-2,4-Diaminobutanoate <=> 1,3-Diaminopropane + CO2 (R07650, EC 4.1.1.86). Catalysed by L-2,4-diaminobutyrate decarboxylase: YpAngola_A3190.
Reduced FMN <=> Prenylated FMNH2. Dimethylallyl phosphate + Reduced FMN <=> Prenylated FMNH2 + Orthophosphate (R11225, EC 2.5.1.129). Catalysed by flavin prenyltransferase: ubiX.
2-Hydroxyhepta-2,4-dienedioate <=> 2,4-Dihydroxyhept-2-enedioate. 2-Hydroxyhepta-2,4-dienedioate + H2O <=> 2,4-Dihydroxyhept-2-enedioate (R06897, EC 4.2.1.-). Catalysed by 2-oxo-hept-3-ene-1,7-dioate hydratase: hpaH (YpAngola_A1643).
2-Oxohept-3-enedioate <=> 2,4-Dihydroxyhept-2-enedioate. 2-Oxohept-3-enedioate + H2O <=> 2,4-Dihydroxyhept-2-enedioate (R04132, EC 4.2.1.-). Catalysed by 2-oxo-hept-3-ene-1,7-dioate hydratase: hpaH.
L-Ribulose 5-phosphate <=> L-Ribulose. ATP + L-Ribulose <=> ADP + L-Ribulose 5-phosphate (R02439, EC 2.7.1.16). Catalysed by L-ribulokinase: araB.
S-(Hydroxymethyl)glutathione <=> S-Formylglutathione. S-(Hydroxymethyl)glutathione + NAD+ <=> S-Formylglutathione + NADH + H+ (R06983, EC 1.1.1.284). Catalysed by S-(hydroxymethyl)glutathione dehydrogenase / alcohol dehydrogenase: YpAngola_A3011.
S-Formylglutathione <=> Formate. S-Formylglutathione + H2O <=> Formate + Glutathione (R00527, EC 3.1.2.12). Catalysed by S-formylglutathione hydrolase: fghA (YpAngola_A3010).
5,6,7,8-Tetrahydromethanopterin + Formaldehyde <=> 5,10-Methylenetetrahydromethanopterin. 5,6,7,8-Tetrahydromethanopterin + Formaldehyde <=> 5,10-Methylenetetrahydromethanopterin + H2O (R08058, EC 4.2.1.147). Catalysed by 5,6,7,8-tetrahydromethanopterin hydro-lyase: YpAngola_A1721.
Molybdoenzyme molybdenum cofactor <=> Guanylyl molybdenum cofactor. Molybdoenzyme molybdenum cofactor + GTP <=> Guanylyl molybdenum cofactor + Diphosphate (R11581, EC 2.7.7.77). Catalysed by molybdenum cofactor guanylyltransferase: mobA (YpAngola_A0019).
5-Oxoproline <=> L-Glutamate. ATP + 5-Oxoproline + 2 H2O <=> ADP + Orthophosphate + L-Glutamate (R00251, EC 3.5.2.9). Catalysed by 5-oxoprolinase (ATP-hydrolysing) subunit A: YpAngola_A3591; 5-oxoprolinase (ATP-hydrolysing) subunit C: YpAngola_A3590.
Propanoate <=> Propanoyl-CoA. ATP + Propanoate + CoA <=> AMP + Diphosphate + Propanoyl-CoA (R00925, EC 6.2.1.1). Catalysed by acetyl-CoA synthetase: acsA.
Propanoate <=> Propanoyl phosphate. ATP + Propanoate <=> ADP + Propanoyl phosphate (R01353, EC 2.7.2.1). Catalysed by acetate kinase: ackA.
D-Galactosamine 6-phosphate <=> D-Tagatose 6-phosphate. D-Galactosamine 6-phosphate + H2O <=> D-Tagatose 6-phosphate + Ammonia (R08365, EC 3.5.99.-). Catalysed by D-galactosamine 6-phosphate deaminase/isomerase: YpAngola_A3375.
D-Tagatose 6-phosphate <=> D-Tagatose 1,6-bisphosphate. D-Tagatose 6-phosphate + ATP <=> D-Tagatose 1,6-bisphosphate + ADP (R03236, EC 2.7.1.11). Catalysed by 6-phosphofructokinase 1: pfkA.
D-Tagatose 1,6-bisphosphate <=> D-Glyceraldehyde 3-phosphate. D-Tagatose 1,6-bisphosphate <=> Glycerone phosphate + D-Glyceraldehyde 3-phosphate (R01069, EC 4.1.2.40). Catalysed by tagatose 1,6-diphosphate aldolase GatY/KbaY: YpAngola_A3364; D-tagatose-1,6-bisphosphate aldolase subunit GatZ/KbaZ: agaZ (YpAngola_A3376).
D-Tagatose 6-phosphate <=> D-Tagatose 1,6-bisphosphate. CTP + D-Tagatose 6-phosphate <=> CDP + D-Tagatose 1,6-bisphosphate (R03237, EC 2.7.1.11). Catalysed by 6-phosphofructokinase 1: pfkA.
D-Tagatose 6-phosphate <=> D-Tagatose 1,6-bisphosphate. UTP + D-Tagatose 6-phosphate <=> UDP + D-Tagatose 1,6-bisphosphate (R03238, EC 2.7.1.11). Catalysed by 6-phosphofructokinase 1: pfkA.
D-Tagatose 6-phosphate <=> D-Tagatose 1,6-bisphosphate. ITP + D-Tagatose 6-phosphate <=> IDP + D-Tagatose 1,6-bisphosphate (R03239, EC 2.7.1.11). Catalysed by 6-phosphofructokinase 1: pfkA.
myo-Inositol 4-phosphate <=> myo-Inositol. myo-Inositol 4-phosphate + H2O <=> myo-Inositol + Orthophosphate (R01186, EC 3.1.3.25). Catalysed by myo-inositol-1(or 4)-monophosphatase: suhB.
Glycerone <=> Glycerone phosphate. Phosphoenolpyruvate + Glycerone <=> Pyruvate + Glycerone phosphate (R01012, EC 2.7.1.121). Catalysed by phosphoenolpyruvate---glycerone phosphotransferase subunit DhaK: YpAngola_A0949; phosphoenolpyruvate---glycerone phosphotransferase subunit DhaL: YpAngola_A0948.
Agmatine <=> N-Carbamoylputrescine. Agmatine + H2O <=> N-Carbamoylputrescine + Ammonia (R01416, EC 3.5.3.12). Catalysed by agmatine deiminase: aguA (YpAngola_A3338).
N-Carbamoylputrescine <=> Putrescine. N-Carbamoylputrescine + H2O <=> Putrescine + CO2 + Ammonia (R01152, EC 3.5.1.53). Catalysed by N-carbamoylputrescine amidase: aguB (YpAngola_A3339).
Putrescine <=> N-Acetylputrescine. Acetyl-CoA + Putrescine <=> CoA + N-Acetylputrescine (R01154, EC 2.3.1.57). Catalysed by diamine N-acetyltransferase: speG (YpAngola_A3118).
3,4-Dihydroxymandelaldehyde <=> 3,4-Dihydroxyphenylethyleneglycol. 3,4-Dihydroxyphenylethyleneglycol + NAD+ <=> 3,4-Dihydroxymandelaldehyde + NADH + H+ (R04880, EC 1.1.1.1). Catalysed by S-(hydroxymethyl)glutathione dehydrogenase / alcohol dehydrogenase: YpAngola_A3011; acetaldehyde dehydrogenase / alcohol dehydrogenase: adhE; alcohol dehydrogenase: fucO (YpAngola_A0746).
Creatinine <=> N-Methylhydantoin. Creatinine + H2O <=> N-Methylhydantoin + Ammonia (R02922, EC 3.5.4.21). Catalysed by cytosine/creatinine deaminase: codA.
L-Glutamate 5-semialdehyde <=> L-Glutamate. L-Glutamate 5-semialdehyde + NAD+ + H2O <=> L-Glutamate + NADH + H+ (R00245, EC 1.2.1.88). Catalysed by RHH-type transcriptional regulator, proline utilization regulon repressor / proline dehydrogenase / delta 1-pyrroline-5-carboxylate dehydrogenase: putA.
3'-Phosphoadenylyl sulfate <=> Adenylyl sulfate. 3'-Phosphoadenylyl sulfate + H2O <=> Adenylyl sulfate + Orthophosphate (R00508, EC 3.1.3.7). Catalysed by 3'(2'), 5'-bisphosphate nucleotidase: cysQ (YpAngola_A3957).
Parapyruvate <=> Pyruvate. Parapyruvate <=> 2 Pyruvate (R00008, EC 4.1.3.17). Catalysed by 4-hydroxy-4-methyl-2-oxoglutarate aldolase: ligK (YpAngola_A0092).
Galactitol <=> D-Tagatose. Galactitol + NAD+ <=> D-Tagatose + NADH + H+ (R02928, EC 1.1.1.16). Catalysed by galactitol 2-dehydrogenase / sorbitol dehydrogenase: YpAngola_A1513.
D-Galactose <=> D-Tagatose (R13545, EC 5.3.1.4). Catalysed by L-arabinose isomerase: araA.
Lactose <=> alpha-D-Glucose + D-Galactose. Lactose + H2O <=> alpha-D-Glucose + D-Galactose (R01678, EC 3.2.1.23). Catalysed by beta-galactosidase: lacZ (YpAngola_A2834).
Raffinose <=> Sucrose. Raffinose + H2O <=> D-Galactose + Sucrose (R01103, EC 3.2.1.22). Catalysed by alpha-galactosidase: agaN (YpAngola_A1681).
Melibiose <=> D-Glucose. Melibiose + H2O <=> D-Galactose + D-Glucose (R01101, EC 3.2.1.22). Catalysed by alpha-galactosidase: agaN.
D-Gal alpha 1->6D-Gal alpha 1->6D-Glucose <=> D-Galactose. D-Gal alpha 1->6D-Gal alpha 1->6D-Glucose + H2O <=> D-Galactose + Melibiose (R05549, EC 3.2.1.22). Catalysed by alpha-galactosidase: agaN.
Raffinose <=> Stachyose. Stachyose + H2O <=> Raffinose + D-Galactose (R03634, EC 3.2.1.22). Catalysed by alpha-galactosidase: agaN.
sn-Glycerol 3-phosphate <=> Glycerone phosphate. sn-Glycerol 3-phosphate + NAD+ <=> Glycerone phosphate + NADH + H+ (R00842, EC 1.1.1.94). Catalysed by glycerol-3-phosphate dehydrogenase (NAD(P)+): gpsA (YpAngola_A0073).
sn-Glycerol 3-phosphate <=> Glycerone phosphate. sn-Glycerol 3-phosphate + NADP+ <=> Glycerone phosphate + NADPH + H+ (R00844, EC 1.1.1.94). Catalysed by glycerol-3-phosphate dehydrogenase (NAD(P)+): gpsA.
sn-Glycerol 3-phosphate <=> Glycerol. ATP + Glycerol <=> ADP + sn-Glycerol 3-phosphate (R00847, EC 2.7.1.30). Catalysed by glycerol kinase: glpK (YpAngola_A0100), YpAngola_A0907.
sn-Glycerol 3-phosphate <=> Glycerone phosphate. sn-Glycerol 3-phosphate + FAD <=> Glycerone phosphate + FADH2 (R00848, EC 1.1.5.3). Catalysed by glycerol-3-phosphate dehydrogenase: glpD (YpAngola_A4123); glycerol-3-phosphate dehydrogenase subunit B: glpB (YpAngola_A0566); glycerol-3-phosphate dehydrogenase subunit C: glpC (YpAngola_A0567).
sn-Glycerol 3-phosphate <=> 1-Acyl-sn-glycerol 3-phosphate. Acyl phosphate + sn-Glycerol 3-phosphate <=> 1-Acyl-sn-glycerol 3-phosphate + Orthophosphate (R12241, EC 2.3.1.275). Catalysed by acyl phosphate:glycerol-3-phosphate acyltransferase: YpAngola_A0299.
1-Organyl-2-lyso-sn-glycero-3-phosphocholine <=> 1-Radyl-2-acyl-sn-glycero-3-phosphocholine. 1-Radyl-2-acyl-sn-glycero-3-phosphocholine + H2O <=> 1-Organyl-2-lyso-sn-glycero-3-phosphocholine + Carboxylate (R07387, EC 3.1.1.4). Catalysed by phospholipase A1/A2: YpAngola_A0554.
1,2-Diacyl-sn-glycerol <=> Phosphatidate. ATP + 1,2-Diacyl-sn-glycerol <=> ADP + Phosphatidate (R02240, EC 2.7.1.107). Catalysed by diacylglycerol kinase (ATP): dgkA (YpAngola_A1299).
N-Acetyl-D-glucosamine 6-phosphate <=> D-Glucosamine 6-phosphate. N-Acetyl-D-glucosamine 6-phosphate + H2O <=> D-Glucosamine 6-phosphate + Acetate (R02059, EC 3.5.1.25). Catalysed by N-acetylglucosamine-6-phosphate deacetylase: nagA (YpAngola_A0337).
N-Acetyl-D-glucosamine 6-phosphate <=> N-Acetyl-D-mannosamine 6-phosphate (R02087, EC 5.1.3.9). Catalysed by N-acylglucosamine-6-phosphate 2-epimerase: YpAngola_A2775.
N-Acetyl-D-glucosamine 6-phosphate <=> N-Acetylmuramic acid 6-phosphate. (R)-Lactate + N-Acetyl-D-glucosamine 6-phosphate <=> N-Acetylmuramic acid 6-phosphate + H2O (R08555, EC 4.2.1.126). Catalysed by N-acetylmuramic acid 6-phosphate etherase: YpAngola_A3619.
3-(Methylthio)propanoate <=> 1,2-Dihydroxy-5-(methylthio)pent-1-en-3-one. 1,2-Dihydroxy-5-(methylthio)pent-1-en-3-one + Oxygen <=> 3-(Methylthio)propanoate + Formate + CO (R07363, EC 1.13.11.53). Catalysed by 1,2-dihydroxy-3-keto-5-methylthiopentene dioxygenase: YpAngola_A3329.
Phytic acid <=> Inositol 1,2,3,5,6-pentakisphosphate. Phytic acid + H2O <=> Inositol 1,2,3,5,6-pentakisphosphate + Orthophosphate (R03372, EC 3.1.3.26). Catalysed by 4-phytase / acid phosphatase: appA.
Lactosylceramide <=> Globotriaosylceramide. H2O + Globotriaosylceramide <=> D-Galactose + Lactosylceramide (R05961, EC 3.2.1.22). Catalysed by alpha-galactosidase: agaN.
Pectate <=> 4-(4-Deoxy-alpha-D-gluc-4-enuronosyl)-D-galacturonate. Pectate <=> 4-(4-Deoxy-alpha-D-gluc-4-enuronosyl)-D-galacturonate + Pectate (R02361, EC 4.2.2.2, 4.2.2.9). Catalysed by pectate lyase: YpAngola_A4065; pectate disaccharide-lyase: YpAngola_A2644.
4-(4-Deoxy-alpha-D-gluc-4-enuronosyl)-D-galacturonate <=> 5-Dehydro-4-deoxy-D-glucuronate. 4-(4-Deoxy-alpha-D-gluc-4-enuronosyl)-D-galacturonate <=> 2 5-Dehydro-4-deoxy-D-glucuronate (R04382, EC 4.2.2.6). Catalysed by oligogalacturonide lyase: ogl (YpAngola_A2654).
5-Dehydro-4-deoxy-D-glucuronate <=> (4S)-4,6-Dihydroxy-2,5-dioxohexanoate (R04383, EC 5.3.1.17). Catalysed by 4-deoxy-L-threo-5-hexosulose-uronate ketol-isomerase: kduI (YpAngola_A2642).
